Pathway: Metabolic pathways - Mycobacterium antarcticum (part 6 of 6)
KEGG pathway myq01100
Organism: Mycobacterium antarcticum (Prokaryotes > Bacteria > Actinomycetota > Mycolicibacterium)
Genes are placed on KEGG's reference pathway by orthology. The organism may not use every step.
Only part of this genome's gene assignments is listed here.

## Further reactions
- Tyramine <=> 4-Hydroxyphenylacetaldehyde. Tyramine + H2O + Oxygen <=> 4-Hydroxyphenylacetaldehyde + Ammonia + Hydrogen peroxide (R02382, EC 1.4.3.21, 1.4.3.4). Catalysed by monoamine oxidase: TUM20985_04060; primary-amine oxidase: TUM20985_23590, TUM20985_36620.
- 1,3-Diaminopropane <=> 3-Aminopropanal. 1,3-Diaminopropane + Oxygen + H2O <=> 3-Aminopropanal + Ammonia + Hydrogen peroxide (R03139, EC 1.4.3.21). Catalysed by primary-amine oxidase: TUM20985_23590, TUM20985_36620.
- Reduced FMN <=> Dimethylbenzimidazole. Reduced FMN + Oxygen <=> Dimethylbenzimidazole + D-Erythrose 4-phosphate + H2O (R09083, EC 1.13.11.79). Catalysed by 5,6-dimethylbenzimidazole synthase: bluB (TUM20985_06250).
- L-Ribulose 5-phosphate <=> L-Ribulose. ATP + L-Ribulose <=> ADP + L-Ribulose 5-phosphate (R02439, EC 2.7.1.16). Catalysed by L-ribulokinase: araB.
- Dopamine <=> 3,4-Dihydroxyphenylacetaldehyde. Dopamine + H2O + Oxygen <=> 3,4-Dihydroxyphenylacetaldehyde + Ammonia + Hydrogen peroxide (R04300, EC 1.4.3.21, 1.4.3.4). Catalysed by monoamine oxidase: TUM20985_04060; primary-amine oxidase: TUM20985_23590, TUM20985_36620.
- 3-Methoxytyramine <=> 3-Methoxy-4-hydroxyphenylacetaldehyde. 3-Methoxytyramine + H2O + Oxygen <=> 3-Methoxy-4-hydroxyphenylacetaldehyde + Hydrogen peroxide + Ammonia (R04890, EC 1.4.3.4). Catalysed by monoamine oxidase: TUM20985_04060.
- 5-Oxoproline <=> L-Glutamate. ATP + 5-Oxoproline + 2 H2O <=> ADP + Orthophosphate + L-Glutamate (R00251, EC 3.5.2.9). Catalysed by 5-oxoprolinase (ATP-hydrolysing) subunit A: TUM20985_06240.
- Propanoate <=> Propanoyl-CoA. ATP + Propanoate + CoA <=> ADP + Orthophosphate + Propanoyl-CoA (R00920, EC 6.2.1.13). Catalysed by acetate---CoA ligase (ADP-forming): TUM20985_51380.
- Propanoate <=> Propanoyl-CoA. ATP + Propanoate + CoA <=> AMP + Diphosphate + Propanoyl-CoA (R00925, EC 6.2.1.17). Catalysed by propionyl-CoA synthetase: TUM20985_41360.
- Propanoate <=> Propanoyl phosphate. ATP + Propanoate <=> ADP + Propanoyl phosphate (R01353, EC 2.7.2.1). Catalysed by acetate kinase: ackA.
- D-Tagatose 6-phosphate <=> D-Tagatose 1,6-bisphosphate. D-Tagatose 6-phosphate + ATP <=> D-Tagatose 1,6-bisphosphate + ADP (R03236, EC 2.7.1.11). Catalysed by ATP-dependent phosphofructokinase / diphosphate-dependent phosphofructokinase: pfkA.
- D-Tagatose 1,6-bisphosphate <=> D-Glyceraldehyde 3-phosphate. D-Tagatose 1,6-bisphosphate <=> Glycerone phosphate + D-Glyceraldehyde 3-phosphate (R01069, EC 4.1.2.40). Catalysed by D-tagatose-1,6-bisphosphate aldolase subunit GatZ/KbaZ: TUM20985_02630.
- 4-Aminobutyraldehyde <=> 4-Aminobutanoate. 4-Aminobutyraldehyde + NADP+ + H2O <=> 4-Aminobutanoate + NADPH + H+ (R01986, EC 1.2.1.3). Catalysed by aldehyde dehydrogenase (NAD+): TUM20985_01080, TUM20985_07710, TUM20985_16790, TUM20985_26510, TUM20985_36550.
- 4-Aminobutyraldehyde <=> 4-Aminobutanoate. 4-Aminobutyraldehyde + NAD+ + H2O <=> 4-Aminobutanoate + NADH + H+ (R02549, EC 1.2.1.3). Catalysed by aldehyde dehydrogenase (NAD+): TUM20985_01080, TUM20985_07710, TUM20985_16790, TUM20985_26510, TUM20985_36550.
- N-Methylputrescine <=> 1-Methylpyrrolinium. N-Methylputrescine + Oxygen + H+ <=> 1-Methylpyrrolinium + Hydrogen peroxide + Ammonia (R04027, EC 1.4.3.21). Catalysed by primary-amine oxidase: TUM20985_23590, TUM20985_36620.
- L-Noradrenaline <=> 3,4-Dihydroxymandelaldehyde. L-Noradrenaline + H2O + Oxygen <=> 3,4-Dihydroxymandelaldehyde + Ammonia + Hydrogen peroxide (R02532, EC 1.4.3.4). Catalysed by monoamine oxidase: TUM20985_04060.
- 3,4-Dihydroxymandelaldehyde <=> L-Adrenaline. L-Adrenaline + H2O + Oxygen <=> 3,4-Dihydroxymandelaldehyde + Methylamine + Hydrogen peroxide (R02919, EC 1.4.3.4). Catalysed by monoamine oxidase: TUM20985_04060.
- L-Metanephrine <=> 3-Methoxy-4-hydroxyphenylglycolaldehyde. L-Metanephrine + H2O + Oxygen <=> 3-Methoxy-4-hydroxyphenylglycolaldehyde + Hydrogen peroxide + Methylamine (R04894, EC 1.4.3.4). Catalysed by monoamine oxidase: TUM20985_04060.
- 3,4-Dihydroxymandelaldehyde <=> 3,4-Dihydroxyphenylethyleneglycol. 3,4-Dihydroxyphenylethyleneglycol + NAD+ <=> 3,4-Dihydroxymandelaldehyde + NADH + H+ (R04880, EC 1.1.1.1). Catalysed by alcohol dehydrogenase, propanol-preferring: TUM20985_41170.
- L-Normetanephrine <=> 3-Methoxy-4-hydroxyphenylglycolaldehyde. L-Normetanephrine + H2O + Oxygen <=> 3-Methoxy-4-hydroxyphenylglycolaldehyde + Ammonia + Hydrogen peroxide (R04893, EC 1.4.3.4). Catalysed by monoamine oxidase: TUM20985_04060.
- Creatinine <=> N-Methylhydantoin. Creatinine + H2O <=> N-Methylhydantoin + Ammonia (R02922, EC 3.5.4.21). Catalysed by cytosine/creatinine deaminase: TUM20985_18130.
- N-Methylhydantoin <=> N-Carbamoylsarcosine. ATP + N-Methylhydantoin + 2 H2O <=> ADP + Orthophosphate + N-Carbamoylsarcosine (R03187, EC 3.5.2.14). Catalysed by N-methylhydantoinase B: hyuB (TUM20985_00560).
- L-Glutamate 5-semialdehyde <=> L-Glutamate. L-Glutamate 5-semialdehyde + NAD+ + H2O <=> L-Glutamate + NADH + H+ (R00245, EC 1.2.1.88). Catalysed by 1-pyrroline-5-carboxylate dehydrogenase: pruA.
- D-Galactose <=> D-Tagatose (R13545, EC 5.3.1.4). Catalysed by L-arabinose isomerase: araA.
- UDP-L-arabinose <=> UDP-L-arabinofuranose (R09009, EC 5.4.99.9). Catalysed by UDP-galactopyranose mutase: TUM20985_03110.
- Raffinose <=> Sucrose. Raffinose + H2O <=> D-Galactose + Sucrose (R01103, EC 3.2.1.22). Catalysed by alpha-galactosidase: TUM20985_13450.
- Melibiose <=> D-Glucose. Melibiose + H2O <=> D-Galactose + D-Glucose (R01101, EC 3.2.1.22). Catalysed by alpha-galactosidase: TUM20985_13450.
- D-Gal alpha 1->6D-Gal alpha 1->6D-Glucose <=> D-Galactose. D-Gal alpha 1->6D-Gal alpha 1->6D-Glucose + H2O <=> D-Galactose + Melibiose (R05549, EC 3.2.1.22). Catalysed by alpha-galactosidase: TUM20985_13450.
- Raffinose <=> Stachyose. Stachyose + H2O <=> Raffinose + D-Galactose (R03634, EC 3.2.1.22). Catalysed by alpha-galactosidase: TUM20985_13450.
- sn-Glycerol 3-phosphate <=> Glycerone phosphate. sn-Glycerol 3-phosphate + NAD+ <=> Glycerone phosphate + NADH + H+ (R00842, EC 1.1.1.94). Catalysed by glycerol-3-phosphate dehydrogenase (NAD(P)+): gpsA (TUM20985_37390), gpsA2 (TUM20985_49290).
- sn-Glycerol 3-phosphate <=> Glycerone phosphate. sn-Glycerol 3-phosphate + NADP+ <=> Glycerone phosphate + NADPH + H+ (R00844, EC 1.1.1.94). Catalysed by glycerol-3-phosphate dehydrogenase (NAD(P)+): gpsA, gpsA2.
- N-Acetyl-D-glucosamine 6-phosphate <=> D-Glucosamine 6-phosphate. N-Acetyl-D-glucosamine 6-phosphate + H2O <=> D-Glucosamine 6-phosphate + Acetate (R02059, EC 3.5.1.25). Catalysed by N-acetylglucosamine-6-phosphate deacetylase: nagA (TUM20985_41800).
- Lactosylceramide <=> Globotriaosylceramide. H2O + Globotriaosylceramide <=> D-Galactose + Lactosylceramide (R05961, EC 3.2.1.22). Catalysed by alpha-galactosidase: TUM20985_13450.
- CDP-diacylglycerol <=> Phosphatidylglycerophosphate. CDP-diacylglycerol + sn-Glycerol 3-phosphate <=> CMP + Phosphatidylglycerophosphate (R01801, EC 2.7.8.5). Catalysed by CDP-diacylglycerol---glycerol-3-phosphate 3-phosphatidyltransferase: pgsA_1 (TUM20985_35120).
- D-Glucose 6-phosphate <=> D-Fructose 6-phosphate (R00771, EC 5.3.1.9). Catalysed by glucose-6-phosphate isomerase: pgi.
- D-Ornithine <=> D-Arginine. D-Arginine + H2O <=> D-Ornithine + Urea (R02458, EC 3.5.3.10). Catalysed by guanidinobutyrase / D-arginase: speB_1 (TUM20985_23080), speB_3 (TUM20985_35540), speB_5 (TUM20985_45150).
- Glutathione <=> Cys-Gly. Glutathione + H2O <=> Cys-Gly + L-Glutamate (R00494, EC 3.4.19.13). Catalysed by gamma-glutamyltranspeptidase / glutathione hydrolase: ggt (TUM20985_45330).
- Cys-Gly <=> Glycine + L-Cysteine. Cys-Gly + H2O <=> L-Cysteine + Glycine (R00899, EC 3.4.11.1, 3.4.11.2). Catalysed by leucyl aminopeptidase: pepA (TUM20985_21940); aminopeptidase N: pepN (TUM20985_18090).
- Glutathione <=> (5-L-Glutamyl)-L-amino acid. Glutathione + L-Amino acid <=> Cys-Gly + (5-L-Glutamyl)-L-amino acid (R01262, EC 2.3.2.2). Catalysed by gamma-glutamyltranspeptidase / glutathione hydrolase: ggt.
- R-S-Glutathione <=> R-S-Cysteinylglycine. R-S-Glutathione + H2O <=> R-S-Cysteinylglycine + L-Glutamate (R03916, EC 2.3.2.2). Catalysed by gamma-glutamyltranspeptidase / glutathione hydrolase: ggt.
- R-S-Cysteinylglycine <=> S-Substituted L-cysteine. R-S-Cysteinylglycine + H2O <=> S-Substituted L-cysteine + Glycine (R04951, EC 3.4.11.1, 3.4.11.2). Catalysed by leucyl aminopeptidase: pepA; aminopeptidase N: pepN.
- Glutathione disulfide <=> Glutathione. Hydrogen peroxide + 2 Glutathione <=> Glutathione disulfide + 2 H2O (R00274, EC 1.11.1.9). Catalysed by glutathione peroxidase: TUM20985_07910.
- L-Asparagine <=> L-Aspartate. L-Asparagine + H2O <=> L-Aspartate + Ammonia (R00485, EC 3.5.1.1). Catalysed by L-asparaginase: ansA (TUM20985_30970).
- L-Asparagine <=> L-Aspartate. ATP + L-Aspartate + L-Glutamine + H2O <=> AMP + Diphosphate + L-Asparagine + L-Glutamate (R00578, EC 6.3.5.4). Catalysed by asparagine synthase (glutamine-hydrolysing): asnB_1 (TUM20985_22050), asnB_2 (TUM20985_37000).
- ITP <=> IMP. ITP + H2O <=> IMP + Diphosphate (R00720, EC 3.6.1.66). Catalysed by XTP/dITP diphosphohydrolase: rdgB; nucleoside triphosphate diphosphatase: mazG.
- ITP <=> IDP. ATP + IDP <=> ADP + ITP (R00722, EC 2.7.4.6). Catalysed by nucleoside-diphosphate kinase: ndk.
- Ethanol <=> Acetaldehyde. Ethanol + NADP+ <=> Acetaldehyde + NADPH + H+ (R00746, EC 1.1.1.2). Catalysed by alcohol dehydrogenase (NADP+): adhC2 (TUM20985_38220).
- Ethanol <=> Acetaldehyde. Ethanol + NAD+ <=> Acetaldehyde + NADH + H+ (R00754, EC 1.1.1.1). Catalysed by alcohol dehydrogenase, propanol-preferring: TUM20985_41170.
- D-Ribose <=> D-Ribose 5-phosphate. ATP + D-Ribose <=> ADP + D-Ribose 5-phosphate (R01051, EC 2.7.1.15). Catalysed by ribokinase: rbsK (TUM20985_19120).
- Butanal <=> Butanoyl-CoA. Butanal + CoA + NAD+ <=> Butanoyl-CoA + NADH + H+ (R01172, EC 1.2.1.10). Catalysed by acetaldehyde dehydrogenase: mhpF.
- 5-Methylcytosine <=> Thymine. 5-Methylcytosine + H2O <=> Thymine + Ammonia (R01411, EC 3.5.4.1). Catalysed by cytosine/creatinine deaminase: TUM20985_18130.
- Cob(I)alamin <=> Cobamide coenzyme. ATP + Cob(I)alamin <=> Triphosphate + Cobamide coenzyme (R01492, EC 2.5.1.17). Catalysed by cob(I)alamin adenosyltransferase: cobO.
- Pyridoxal <=> Pyridoxamine. Pyridoxamine + H2O + Oxygen <=> Pyridoxal + Ammonia + Hydrogen peroxide (R01710, EC 1.4.3.5). Catalysed by pyridoxamine 5'-phosphate oxidase: pdxH.
- Pyridoxal <=> Pyridoxine. Pyridoxine + Oxygen <=> Pyridoxal + Hydrogen peroxide (R01711, EC 1.4.3.5). Catalysed by pyridoxamine 5'-phosphate oxidase: pdxH.
- (R)-S-Lactoylglutathione <=> (R)-Lactate. (R)-S-Lactoylglutathione + H2O <=> Glutathione + (R)-Lactate (R01736, EC 3.1.2.6). Catalysed by hydroxyacylglutathione hydrolase: TUM20985_32960.
- O-Acetyl-L-homoserine <=> L-Homoserine. Acetyl-CoA + L-Homoserine <=> CoA + O-Acetyl-L-homoserine (R01776, EC 2.3.1.31). Catalysed by homoserine O-acetyltransferase/O-succinyltransferase: metX.
- Imidazole-4-acetaldehyde <=> Imidazole-4-acetate. Imidazole-4-acetaldehyde + NAD+ + H2O <=> Imidazole-4-acetate + NADH + H+ (R04065, EC 1.2.1.3). Catalysed by aldehyde dehydrogenase (NAD+): TUM20985_01080, TUM20985_07710, TUM20985_16790, TUM20985_26510, TUM20985_36550.
- N-Methylhistamine <=> Methylimidazole acetaldehyde. N-Methylhistamine + H2O + Oxygen <=> Methylimidazole acetaldehyde + Ammonia + Hydrogen peroxide (R04674, EC 1.4.3.4). Catalysed by monoamine oxidase: TUM20985_04060.
- Nicotinamide-beta-riboside <=> Nicotinamide. Nicotinamide-beta-riboside + Orthophosphate <=> Nicotinamide + alpha-D-Ribose 1-phosphate (R02294, EC 2.4.2.1). Catalysed by purine-nucleoside phosphorylase: punA.
- Nicotinamide D-ribonucleotide <=> NAD+. NAD+ + H2O <=> AMP + Nicotinamide D-ribonucleotide (R00103, EC 3.6.1.22, 3.6.1.9). Catalysed by NAD+ diphosphatase: nudC; nucleoside triphosphate diphosphatase: mazG.
- Nicotinamide D-ribonucleotide <=> NAD+. ATP + Nicotinamide D-ribonucleotide <=> Diphosphate + NAD+ (R00137, EC 2.7.7.1, 2.7.7.18). Catalysed by nicotinate-nucleotide adenylyltransferase: nadD; HTH-type transcriptional regulator, transcriptional repressor of NAD biosynthesis genes: nadR.
- Nicotinamide-beta-riboside <=> Nicotinamide D-ribonucleotide. ATP + Nicotinamide-beta-riboside <=> ADP + Nicotinamide D-ribonucleotide (R02324, EC 2.7.1.22). Catalysed by HTH-type transcriptional regulator, transcriptional repressor of NAD biosynthesis genes: nadR.
- L-Rhamnose <=> L-Rhamnulose (R02437, EC 5.3.1.14). Catalysed by L-rhamnose isomerase / sugar isomerase: rhaI (TUM20985_26490).
- L-Rhamnulose <=> L-Rhamnulose 1-phosphate. ATP + L-Rhamnulose <=> ADP + L-Rhamnulose 1-phosphate (R03014, EC 2.7.1.5). Catalysed by rhamnulokinase: rhaB.
- Deoxyuridine <=> Uracil. Deoxyuridine + Orthophosphate <=> Uracil + 2-Deoxy-D-ribose 1-phosphate (R02484, EC 2.4.2.4, 2.4.2.1). Catalysed by thymidine phosphorylase: deoA; purine-nucleoside phosphorylase: punA.
- beta-D-Fructose 6-phosphate <=> alpha-D-Glucose 6-phosphate. alpha-D-Glucose 6-phosphate <=> beta-D-Fructose 6-phosphate (R02740, EC 5.3.1.9). Catalysed by glucose-6-phosphate isomerase: pgi.
- 2-Deoxy-D-ribose 5-phosphate <=> D-Glyceraldehyde 3-phosphate. 2-Deoxy-D-ribose 5-phosphate <=> D-Glyceraldehyde 3-phosphate + Acetaldehyde (R01066, EC 4.1.2.4). Catalysed by deoxyribose-phosphate aldolase: deoC (TUM20985_50650).
- 2-Deoxy-D-ribose 5-phosphate <=> Deoxyribose. 2-Deoxy-D-ribose 5-phosphate + ADP <=> Deoxyribose + ATP (R02750, EC 2.7.1.15). Catalysed by ribokinase: rbsK.
- 3-Oxoacyl-[acyl-carrier protein] <=> (3R)-3-Hydroxyacyl-[acyl-carrier protein]. (3R)-3-Hydroxyacyl-[acyl-carrier protein] + NADP+ <=> 3-Oxoacyl-[acyl-carrier protein] + NADPH + H+ (R02767, EC 1.1.1.100). Catalysed by 3-oxoacyl-[acyl-carrier protein] reductase: TUM20985_31660, fabG4.
- UDP-N-acetylmuramoyl-L-alanine <=> UDP-N-acetylmuramoyl-L-alanyl-D-glutamate. ATP + UDP-N-acetylmuramoyl-L-alanine + D-Glutamate <=> ADP + Orthophosphate + UDP-N-acetylmuramoyl-L-alanyl-D-glutamate (R02783, EC 6.3.2.9). Catalysed by UDP-N-acetylmuramoylalanine--D-glutamate ligase: murD (TUM20985_31820).
- UDP-N-acetylmuramoyl-L-alanyl-gamma-D-glutamyl-L-lysine <=> UDPMurNAc(oyl-L-Ala-D-gamma-Glu-L-Lys-D-Ala-D-Ala). ATP + UDP-N-acetylmuramoyl-L-alanyl-gamma-D-glutamyl-L-lysine + D-Alanyl-D-alanine <=> ADP + Orthophosphate + UDPMurNAc(oyl-L-Ala-D-gamma-Glu-L-Lys-D-Ala-D-Ala) (R04573, EC 6.3.2.10). Catalysed by UDP-N-acetylmuramoyl-tripeptide--D-alanyl-D-alanine ligase: murF.
- UDPMurNAc(oyl-L-Ala-D-gamma-Glu-L-Lys-D-Ala-D-Ala) <=> MurAc(oyl-L-Ala-D-gamma-Glu-L-Lys-D-Ala-D-Ala)-diphospho-undecaprenol. UDPMurNAc(oyl-L-Ala-D-gamma-Glu-L-Lys-D-Ala-D-Ala) + di-trans,poly-cis-Undecaprenyl phosphate <=> UMP + MurAc(oyl-L-Ala-D-gamma-Glu-L-Lys-D-Ala-D-Ala)-diphospho-undecaprenol (R05629, EC 2.7.8.13). Catalysed by phospho-N-acetylmuramoyl-pentapeptide-transferase: mraY.
- MurAc(oyl-L-Ala-D-gamma-Glu-L-Lys-D-Ala-D-Ala)-diphospho-undecaprenol <=> Undecaprenyl-diphospho-N-acetylmuramoyl-(N-acetylglucosamine)-L-alanyl-gamma-D-glutamyl-L-lysyl-D-alanyl-D-alanine. MurAc(oyl-L-Ala-D-gamma-Glu-L-Lys-D-Ala-D-Ala)-diphospho-undecaprenol + UDP-N-acetyl-alpha-D-glucosamine <=> Undecaprenyl-diphospho-N-acetylmuramoyl-(N-acetylglucosamine)-L-alanyl-gamma-D-glutamyl-L-lysyl-D-alanyl-D-alanine + UDP (R05662, EC 2.4.1.227). Catalysed by UDP-N-acetylglucosamine--N-acetylmuramyl-(pentapeptide) pyrophosphoryl-undecaprenol N-acetylglucosamine transferase: murG.
- Undecaprenyl-diphospho-N-acetylmuramoyl-(N-acetylglucosamine)-L-alanyl-gamma-D-glutamyl-L-lysyl-D-alanyl-D-alanine <=> Undecaprenyl-diphospho-N-acetylmuramoyl-(N-acetylglucosamine)-L-alanyl-D-isoglutaminyl-L-lysyl-D-alanyl-D-alanine. ATP + Undecaprenyl-diphospho-N-acetylmuramoyl-(N-acetylglucosamine)-L-alanyl-gamma-D-glutamyl-L-lysyl-D-alanyl-D-alanine + Ammonia <=> ADP + Orthophosphate + Undecaprenyl-diphospho-N-acetylmuramoyl-(N-acetylglucosamine)-L-alanyl-D-isoglutaminyl-L-lysyl-D-alanyl-D-alanine (R05030, EC 6.3.5.13). Catalysed by lipid II isoglutaminyl synthase (glutamine-hydrolysing): TUM20985_04390.
- XTP <=> Xanthosine 5'-phosphate. XTP + H2O <=> Xanthosine 5'-phosphate + Diphosphate (R02720, EC 3.6.1.66). Catalysed by XTP/dITP diphosphohydrolase: rdgB.
- 5-Hydroxyindoleacetaldehyde <=> Serotonin. Serotonin + H2O + Oxygen <=> 5-Hydroxyindoleacetaldehyde + Ammonia + Hydrogen peroxide (R02908, EC 1.4.3.4). Catalysed by monoamine oxidase: TUM20985_04060.
- Pantetheine <=> Pantetheine 4'-phosphate. ATP + Pantetheine <=> ADP + Pantetheine 4'-phosphate (R02971, EC 2.7.1.33). Catalysed by type I pantothenate kinase: coaA; type III pantothenate kinase: coaX.
- UDP-N-acetylmuramoyl-L-alanine <=> UDP-N-acetylmuramate. ATP + UDP-N-acetylmuramate + L-Alanine <=> ADP + Orthophosphate + UDP-N-acetylmuramoyl-L-alanine (R03193, EC 6.3.2.8). Catalysed by UDP-N-acetylmuramate--alanine ligase: murC (TUM20985_22460).
- 4-Trimethylammoniobutanal <=> 4-Trimethylammoniobutanoate. 4-Trimethylammoniobutanal + NAD+ + H2O <=> 4-Trimethylammoniobutanoate + NADH + H+ (R03283, EC 1.2.1.3). Catalysed by aldehyde dehydrogenase (NAD+): TUM20985_01080, TUM20985_07710, TUM20985_16790, TUM20985_26510, TUM20985_36550.
- 3-(2,3-Dihydroxyphenyl)propanoate <=> 2-Hydroxy-6-oxonona-2,4-diene-1,9-dioate. 3-(2,3-Dihydroxyphenyl)propanoate + Oxygen <=> 2-Hydroxy-6-oxonona-2,4-diene-1,9-dioate (R04376, EC 1.13.11.16). Catalysed by 2,3-dihydroxyphenylpropionate 1,2-dioxygenase: mhpB.
- Carbamate <=> Carbamoyl phosphate. ATP + Carbamate <=> ADP + Carbamoyl phosphate (R01395, EC 6.3.5.5). Catalysed by carbamoyl-phosphate synthase large subunit: carB; carbamoyl-phosphate synthase small subunit: carA.
- D-Allose 6-phosphate <=> D-Allulose 6-phosphate (R09030, EC 5.3.1.6). Catalysed by ribose 5-phosphate isomerase B: rpiB, derI1.
- L-Selenocysteine <=> L-Alanine + Hydrogen selenide. L-Selenocysteine + Reduced acceptor <=> Hydrogen selenide + L-Alanine + Acceptor (R03599, EC 4.4.1.16). Catalysed by cysteine desulfurase / selenocysteine lyase: csd (TUM20985_31460).
- Aminoacetone <=> Methylglyoxal. Aminoacetone + H2O + Oxygen <=> Methylglyoxal + Ammonia + Hydrogen peroxide (R02529, EC 1.4.3.21, 1.4.3.4). Catalysed by monoamine oxidase: TUM20985_04060; primary-amine oxidase: TUM20985_23590, TUM20985_36620.
- Glutaminyl-tRNA <=> L-Glutamyl-tRNA(Gln). Glutaminyl-tRNA + L-Glutamate + Orthophosphate + ADP <=> L-Glutamyl-tRNA(Gln) + L-Glutamine + ATP + H2O (R03905, EC 6.3.5.7). Catalysed by aspartyl-tRNA(Asn)/glutamyl-tRNA(Gln) amidotransferase subunit A: gatA (TUM20985_37650); aspartyl-tRNA(Asn)/glutamyl-tRNA(Gln) amidotransferase subunit B: gatB (TUM20985_37630); aspartyl-tRNA(Asn)/glutamyl-tRNA(Gln) amidotransferase subunit C: gatC (TUM20985_37660).
- 3-Hydroxyisovaleryl-CoA <=> 3-Methylcrotonyl-CoA. 3-Hydroxyisovaleryl-CoA <=> 3-Methylcrotonyl-CoA + H2O (R04137, EC 4.2.1.17). Catalysed by enoyl-CoA hydratase: echA8, TUM20985_17450, TUM20985_38000.
- alpha-D-Galactosyl-(1->4)-beta-D-galactosyl-(1->4)-beta-D-glucosyl-(1<->1)-ceramide <=> Lactosylceramide. alpha-D-Galactosyl-(1->4)-beta-D-galactosyl-(1->4)-beta-D-glucosyl-(1<->1)-ceramide + H2O <=> D-Galactose + Lactosylceramide (R03618, EC 3.2.1.22). Catalysed by alpha-galactosidase: TUM20985_13450.
- (2S,3S)-3-Hydroxy-2-methylbutanoyl-CoA <=> 2-Methylbut-2-enoyl-CoA. (2S,3S)-3-Hydroxy-2-methylbutanoyl-CoA <=> 2-Methylbut-2-enoyl-CoA + H2O (R04204, EC 4.2.1.17). Catalysed by enoyl-CoA hydratase: echA8, TUM20985_17450, TUM20985_38000.
- 2-Methylbut-2-enoyl-CoA <=> (S)-2-Methylbutanoyl-CoA. (S)-2-Methylbutanoyl-CoA + Acceptor <=> 2-Methylbut-2-enoyl-CoA + Reduced acceptor (R03172, EC 1.3.8.1, 1.3.8.7). Catalysed by butyryl-CoA dehydrogenase: bcd2; acyl-CoA dehydrogenase: TUM20985_17000, TUM20985_39750.
- Cortolone <=> Tetrahydrocortisone. Cortolone + NAD+ <=> Tetrahydrocortisone + NADH + H+ (R04831, EC 1.1.1.53). Catalysed by 3alpha(or 20beta)-hydroxysteroid dehydrogenase: TUM20985_17840.
- Cortol <=> Urocortisol. Cortol + NAD+ <=> Urocortisol + NADH + H+ (R04834, EC 1.1.1.53). Catalysed by 3alpha(or 20beta)-hydroxysteroid dehydrogenase: TUM20985_17840.
- Pregnanediol <=> Pregnanolone. Pregnanediol + NAD+ <=> Pregnanolone + NADH + H+ (R04847, EC 1.1.1.53). Catalysed by 3alpha(or 20beta)-hydroxysteroid dehydrogenase: TUM20985_17840.
- 3-(3-Hydroxyphenyl)propanoic acid <=> 3-(2,3-Dihydroxyphenyl)propanoate. 3-(3-Hydroxyphenyl)propanoic acid + Oxygen + NADH + H+ <=> 3-(2,3-Dihydroxyphenyl)propanoate + H2O + NAD+ (R06786, EC 1.14.13.127). Catalysed by 3-(3-hydroxy-phenyl)propionate hydroxylase: mhpA_1, mhpA_2.
- Phenylpropanoate <=> cis-3-(Carboxy-ethyl)-3,5-cyclo-hexadiene-1,2-diol. Phenylpropanoate + Oxygen + NADH + H+ <=> cis-3-(Carboxy-ethyl)-3,5-cyclo-hexadiene-1,2-diol + NAD+ (R06782, EC 1.14.12.19). Catalysed by 3-phenylpropionate/trans-cinnamate dioxygenase ferredoxin reductase component: TUM20985_24640.
- 5-Hydroxyindoleacetaldehyde <=> 5-Hydroxyindoleacetate. 5-Hydroxyindoleacetaldehyde + NAD+ + H2O <=> 5-Hydroxyindoleacetate + H+ + NADH (R04903, EC 1.2.1.3). Catalysed by aldehyde dehydrogenase (NAD+): TUM20985_01080, TUM20985_07710, TUM20985_16790, TUM20985_26510, TUM20985_36550.
- 5-Hydroxykynurenamine <=> 4,6-Dihydroxyquinoline. 5-Hydroxykynurenamine + H2O + Oxygen <=> 4,6-Dihydroxyquinoline + Ammonia + Hydrogen peroxide + H2O (R04908, EC 1.4.3.4). Catalysed by monoamine oxidase: TUM20985_04060.
- Se-Methyl-L-selenocysteine <=> Methaneselenol. Se-Methyl-L-selenocysteine + H2O <=> Pyruvate + Ammonia + Methaneselenol (R09366, EC 4.4.1.1). Catalysed by cystathionine gamma-lyase: TUM20985_37380.
- Selenohomocysteine <=> L-Selenomethionine. Selenohomocysteine + 5-Methyltetrahydropteroyltri-L-glutamate <=> L-Selenomethionine + Tetrahydropteroyltri-L-glutamate (R09365, EC 2.1.1.14). Catalysed by 5-methyltetrahydropteroyltriglutamate--homocysteine methyltransferase: metE.
- L-Selenomethionine <=> Methaneselenol. L-Selenomethionine + H2O <=> Methaneselenol + Ammonia + 2-Oxobutanoate (R04770, EC 4.4.1.1). Catalysed by cystathionine gamma-lyase: TUM20985_37380.
- L-Selenomethionine <=> Selenomethionyl-tRNA(Met). ATP + L-Selenomethionine + tRNA(Met) <=> AMP + Diphosphate + Selenomethionyl-tRNA(Met) (R04773, EC 6.1.1.10). Catalysed by methionyl-tRNA synthetase: metG (TUM20985_11150).
- trans-3-Chloroacrylic acid <=> trans-3-Chloroallyl aldehyde. trans-3-Chloroallyl aldehyde + H2O <=> trans-3-Chloroacrylic acid + 2 H+ (R05237, EC 1.2.1.3). Catalysed by aldehyde dehydrogenase (NAD+): TUM20985_01080, TUM20985_07710, TUM20985_16790, TUM20985_26510, TUM20985_36550.
- trans-3-Chloroallyl aldehyde <=> trans-3-Chloro-2-propene-1-ol. trans-3-Chloro-2-propene-1-ol + NAD+ <=> trans-3-Chloroallyl aldehyde + NADH + H+ (R05233, EC 1.1.1.1). Catalysed by alcohol dehydrogenase, propanol-preferring: TUM20985_41170.
- trans-3-Chloro-2-propene-1-ol <=> trans-1,3-Dichloropropene. trans-1,3-Dichloropropene + H2O <=> trans-3-Chloro-2-propene-1-ol + Hydrochloric acid (R05367, EC 3.8.1.5). Catalysed by haloalkane dehalogenase: dhaA_1 (TUM20985_17480), dhaA_2 (TUM20985_35230).
- cis-3-Chloroacrylic acid <=> cis-3-Chloroallyl aldehyde. cis-3-Chloroallyl aldehyde + H2O <=> cis-3-Chloroacrylic acid + 2 H+ (R05238, EC 1.2.1.3). Catalysed by aldehyde dehydrogenase (NAD+): TUM20985_01080, TUM20985_07710, TUM20985_16790, TUM20985_26510, TUM20985_36550.
- cis-3-Chloroallyl aldehyde <=> cis-3-Chloro-2-propene-1-ol. cis-3-Chloro-2-propene-1-ol + NAD+ <=> cis-3-Chloroallyl aldehyde + NADH + H+ (R05234, EC 1.1.1.1). Catalysed by alcohol dehydrogenase, propanol-preferring: TUM20985_41170.
- cis-3-Chloro-2-propene-1-ol <=> cis-1,3-Dichloropropene. cis-1,3-Dichloropropene + H2O <=> cis-3-Chloro-2-propene-1-ol + Hydrochloric acid (R05368, EC 3.8.1.5). Catalysed by haloalkane dehalogenase: dhaA_1, dhaA_2.
- Chloroacetic acid <=> Chloroacetaldehyde. Chloroacetaldehyde + NAD+ + H2O <=> Chloroacetic acid + NADH + H+ (R05286, EC 1.2.1.3). Catalysed by aldehyde dehydrogenase (NAD+): TUM20985_01080, TUM20985_07710, TUM20985_16790, TUM20985_26510, TUM20985_36550.
- 2-Chloroethanol <=> 1,2-Dichloroethane. 1,2-Dichloroethane + H2O <=> 2-Chloroethanol + Hydrochloric acid (R05284, EC 3.8.1.5). Catalysed by haloalkane dehalogenase: dhaA_1, dhaA_2.
- cis-2-Chloro-4-carboxymethylenebut-2-en-1,4-olide <=> 2-Chloromaleylacetate. cis-2-Chloro-4-carboxymethylenebut-2-en-1,4-olide + H2O <=> 2-Chloromaleylacetate (R05511, EC 3.1.1.45). Catalysed by carboxymethylenebutenolidase: TUM20985_25980.
- 4-Fluoromuconolactone <=> 2-Maleylacetate. 4-Fluoromuconolactone + H2O <=> 2-Maleylacetate + Hydrofluoric acid (R08121, EC 3.1.1.45). Catalysed by carboxymethylenebutenolidase: TUM20985_25980.
- (S)-2-Aminobutanoate <=> gamma-L-Glutamyl-L-2-aminobutyrate. ATP + L-Glutamate + (S)-2-Aminobutanoate <=> ADP + Orthophosphate + gamma-L-Glutamyl-L-2-aminobutyrate (R10993, EC 6.3.2.2). Catalysed by glutamate---cysteine ligase: egtA.
- Triacylated phosphatidyl-myo-inositol tetramannoside <=> Triacylated phosphatidyl-myo-inositol pentamannoside. beta-D-Mannosylphosphodecaprenol + Triacylated phosphatidyl-myo-inositol tetramannoside <=> Decaprenol phosphate + Triacylated phosphatidyl-myo-inositol pentamannoside (R11997, EC 2.4.1.-). Catalysed by alpha-1,2-mannosyltransferase: pimE (TUM20985_13230).
- 1,3,4,6-Tetrachloro-1,4-cyclohexadiene + H2O <=> 2,4,5-Trichloro-2,5-cyclohexadiene-1-ol + Hydrochloric acid (R05369, EC 3.8.1.5). Catalysed by haloalkane dehalogenase: dhaA_1, dhaA_2.
- 2,4,5-Trichloro-2,5-cyclohexadiene-1-ol + H2O <=> 2,5-Dichloro-2,5-cyclohexadiene-1,4-diol + Hydrochloric acid (R05370, EC 3.8.1.5). Catalysed by haloalkane dehalogenase: dhaA_1, dhaA_2.

## Other genes on the map
- TUM20985_07630: steroid Delta-isomerase [K01822; EC 5.3.3.1]
- atpB (TUM20985_15060): F-type H+-transporting ATPase subunit a [K02108]
- atpF (TUM20985_15080): F-type H+-transporting ATPase subunit b [K02109]
- atpFH (TUM20985_15090): F-type H+-transporting ATPase subunit b [K02109, K02113]
- atpE (TUM20985_15070): F-type H+-transporting ATPase subunit c [K02110]
- atpA (TUM20985_15100): F-type H+/Na+-transporting ATPase subunit alpha [K02111; EC 7.1.2.2, 7.2.2.1]
- atpD (TUM20985_15120): F-type H+/Na+-transporting ATPase subunit beta [K02112; EC 7.1.2.2, 7.2.2.1]
- atpC (TUM20985_15130): F-type H+-transporting ATPase subunit epsilon [K02114]
- atpG (TUM20985_15110): F-type H+-transporting ATPase subunit gamma [K02115]
- ctaD (TUM20985_24310): putative cytochrome c oxidase subunit 1 [K02274; EC 7.1.1.9]
- pbpB (TUM20985_22400): cell division protein FtsI (penicillin-binding protein 3) [K03587; EC 3.4.16.4]
- pbpA (TUM20985_00190): penicillin-binding protein A [K05364]
- dacB2 (TUM20985_37010): D-alanyl-D-alanine carboxypeptidase [K07258; EC 3.4.16.4]
- TUM20985_37020: D-alanyl-D-alanine carboxypeptidase [K07258; EC 3.4.16.4]
- aftA (TUM20985_03310): galactan 5-O-arabinofuranosyltransferase [K13686; EC 2.4.2.46]
- TUM20985_03150: membrane protein [K13687; EC 2.4.2.-]
- TUM20985_44020: LytR family transcriptional regulator [K27775]

## Modules complete in this genome
- Valine/isoleucine biosynthesis, pyruvate => valine / 2-oxobutanoate => isoleucine (M00019)
- Serine biosynthesis, glycerate-3P => serine (M00020)
- Shikimate pathway, phosphoenolpyruvate + erythrose-4P => chorismate (M00022)
- C10-C20 isoprenoid biosynthesis, bacteria (M00364)
- C10-C20 isoprenoid biosynthesis, archaea (M00365)
- Histidine biosynthesis, PRPP => histidine (M00026)
- Ornithine biosynthesis, glutamate => ornithine (M00028)
- De novo purine biosynthesis, PRPP + glutamine => IMP (M00048)
- Adenine ribonucleotide biosynthesis, IMP => ADP,ATP (M00049)
- Guanine ribonucleotide biosynthesis, IMP => GDP,GTP (M00050)
- Pyrimidine ribonucleotide biosynthesis, UMP => UDP/UTP,CDP/CTP (M00052)
- beta-Oxidation, acyl-CoA synthesis (M00086)
- NADH:quinone oxidoreductase, prokaryotes (M00144)
- Succinate dehydrogenase, prokaryotes (M00149)
- Citrate cycle, first carbon oxidation, oxaloacetate => 2-oxoglutarate (M00010)
- Citrate cycle, second carbon oxidation, 2-oxoglutarate => oxaloacetate (M00011)
- Glyoxylate cycle (M00012)
- Glycolysis, core module involving three-carbon compounds (M00002)
- Gluconeogenesis, oxaloacetate => fructose-6P (M00003)
- PRPP biosynthesis, ribose-5P => PRPP (M00005)
- Glycolysis (Embden-Meyerhof pathway), glucose => pyruvate (M00001)
- NAD biosynthesis, aspartate => quinolinate => NAD (M00115)
- Pentose phosphate pathway, non-oxidative phase, fructose-6P => ribose-5P (M00007)
- Proline biosynthesis, glutamate => proline (M00015)
- Lysine biosynthesis, succinyl-DAP pathway, aspartate => lysine (M00016)
- Coenzyme A biosynthesis, pantothenate => CoA (M00120)
- Cobalamin biosynthesis, cobyrinate a,c-diamide => cobalamin (M00122)
- Biotin biosynthesis, pimeloyl-ACP/CoA => biotin (M00123)
- C5 isoprenoid biosynthesis, non-mevalonate pathway (M00096)
- Assimilatory sulfate reduction, sulfate => H2S (M00176)
- Trans-cinnamate degradation, trans-cinnamate => acetyl-CoA (M00545)
- Cytochrome c oxidase, prokaryotes (M00155)
- UDP-Glc biosynthesis, Glc => UDP-Glc (M00549)
- Glycine cleavage system (M00621)
- Galactose degradation, Leloir pathway, galactose => alpha-D-glucose-1P (M00632)
- UDP-Gal biosynthesis, Gal => UDP-Gal (M00554)
- Dissimilatory nitrate reduction, nitrate => ammonia (M00530)
- Isoleucine biosynthesis, threonine => 2-oxobutanoate => isoleucine (M00570)
- F-type ATPase, prokaryotes and chloroplasts (M00157)
- Phosphate acetyltransferase-acetate kinase pathway, acetyl-CoA => acetate (M00579)
- Leucine biosynthesis, 2-oxoisovalerate => 2-oxoisocaproate (M00432)
- Fatty acid biosynthesis, elongation (M00083)
- CAM (Crassulacean acid metabolism), dark (M00168)
- Pyruvate oxidation, pyruvate => acetyl-CoA (M00307)
- beta-Oxidation (M00087)
- Phosphatidylethanolamine (PE) biosynthesis, PA => PS => PE (M00093)
- Arginine biosynthesis, ornithine => arginine (M00844)
- dTDP-L-Rha biosynthesis, Glc-1P => dTDP-L-Rha (M00793)
- Glycogen biosynthesis, glucose-1P => glycogen/starch (M00854)
- Lipoic acid biosynthesis, plants and bacteria, octanoyl-ACP => dihydrolipoyl-E2/H (M00881)
- Pyrimidine deoxyribonucleotide biosynthesis, UDP => dTTP (M00938)
- Proline metabolism (M00972)
- UDP-GlcNAc biosynthesis, prokaryotes, Fru-6P => UDP-GlcNAc (M00909)
- Pyridoxal phosphate biosynthesis, R5P + glyceraldehyde-3P + glutamine => pyridoxal-P (M00916)
- UDP-MurNAc biosynthesis, Fru-6P => UDP-MurNAc (M00995)
- GDP-L-Fuc biosynthesis, GDP-Man => GDP-L-Fuc (M01016)
- Ornithine-ammonia cycle (M00978)
- Galactofuranan biosynthesis, decaprenyl phosphate + UDP-GlcNAc (+ dTDP-Rha/UDP-Galf) => GL-5 (M00888)
- Mycolic acid biosynthesis, meromycolic acid + alpha-carboxyacyl-CoA + trehalose => TMM => TDM/mAGP/GMM (M00887)
- UDP-Galf biosynthesis, UDP-Glc => UDP-Galf (M01004)
- GDP-Man biosynthesis, Fru-6P => GDP-Man (M01000)
